One subsystem of AGORA2 Bacillus cereus VD140, a genome-scale metabolic model of Bacillus cereus VD140, version 2.01: 5 reactions and 7 genes.

1. galactarate dehydratase, EC 4.2.1.42
   D-Galactarate => 5-Dehydro-4-deoxy-D-glucarate + H2O  (cytosol)
   Genes: IIY_RS04915 or WP_016117423.1 or IIY_RS00950
   MetaNetX MNXR2498

2. 5-Dehydro-4-deoxy-D-glucarate hydro-lyase (decarboxylating), irreversible
   5-Dehydro-4-deoxy-D-glucarate + H+ => 2,5-Dioxopentanoate + CO2 + H2O  (cytosol)
   Genes: WP_000934727.1 or WP_000168657.1

3. L-gulono-1,4-lactone oxidase (EC 1.1.3.8)
   L-ascorbate + H+ <=> L-xylo-Hexulonolactone  (cytosol)
   Genes: IIY_RS01835
   MetaNetX MNXR93671

4. L-gulono-1,4-lactone oxidase (EC 1.1.3.8)
   L-gulono-1,4-lactone + O2 => Hydrogen peroxide + L-xylo-Hexulonolactone  (cytosol)
   Genes: IIY_RS01835
   MetaNetX MNXR5634

5. L-Gulono-1,4-lactone lactonohydrolase
   L-gulono-1,4-lactone + H2O <=> L-gulonate + H+  (cytosol)
   Genes: WP_001254073.1

Subsystem: Ascorbate and aldarate metabolism